One subsystem of Path2Models BMID000000141761, a genome-scale metabolic model of Sulfuricurvum kujiense (strain ATCC BAA-921 / DSM 16994 / JCM 11577 / YK-1): 6 reactions and 2 genes.
The model assigns no subsystems; reactions are grouped by the KEGG pathway of their KEGG reaction, so a group may be only a fragment of its pathway. Arrows are two-way because the pipeline did not curate directions.

reaction | equation | compartment | EC | gene rule | PMID
4-Maleylacetoacetate cis-trans-isomerase | 4-maleylacetoacetate <-> 4-fumarylacetoacetate(2-) | intracellular | 5.2.1.2 | - | -
4-fumarylacetoacetate fumarylhydrolase | H2O + 4-fumarylacetoacetate(2-) <-> H(+) + acetoacetate + fumarate(2-) | intracellular | 3.7.1.2 | MetaCyc_GHTQ_2302_MONOMER | -
Homogentisate:oxygen 1,2-oxidoreductase (decyclizing) | H(+) + 4-maleylacetoacetate <-> homogentisate + dioxygen | intracellular | 1.13.11.5 | - | -
acrylamide hydro-lyase | H2O + acrylonitrile <-> acrylamide | intracellular | 4.2.1.66, 4.2.1.84 | - | -
R05551 | H2O + acrylamide <-> acrylate + NH4(+) | intracellular | 3.5.1.4, 3.5.1.49 | MetaCyc_GHTQ_170_MONOMER | -
Acrylonitrile aminohydrolase | H(+) + 2 H2O + acrylonitrile <-> H(+) + acrylate + NH4(+) | intracellular | 3.5.5.1, 3.5.5.5, 3.5.5.7 | - | -

Genes: MetaCyc_GHTQ_2302_MONOMER, MetaCyc_GHTQ_170_MONOMER

Subsystem: Styrene degradation